One subsystem of SRR9275128.asm1 (Gibbons-Lab/2021_microbiome_course_data), a genome-scale metabolic model of an organism or community that the file does not name: 139 reactions and 113 genes.
The model file names no subsystems; reactions are grouped by the subsystem or pathway that their identifiers have in BiGG, VMH, KEGG or MetaCyc, so a group may be only a fragment of its pathway.

reaction | equation | compartment | EC | gene rule | PMID
S-Propane-1,2-diol facilitated transport | (S)-Propane-1,2-diol [extracellular space] <=> (S)-Propane-1,2-diol [cytosol] | several | - | k141_39_75 | -
Lacaldehyde reductase (S-propane-1,2-diol forming) | H+ + L-Lactaldehyde + NADH <=> (S)-Propane-1,2-diol + NAD+ | cytosol | 1.1.1.77 | k141_146_83 or k141_62_29 | -
1,3-propanediol dehydrogenase | 3-Hydroxypropanal + H+ + NADPH <=> 1,3-Propanediol + NADP+ | cytosol | - | k141_26_112 | -
2-dehydro-D-gluconate reductase (NADH) | 2-Dehydro-D-gluconate + H+ + NADH => D-Gluconate + NAD+ | cytosol | - | k141_38_35 or k141_65_220 | -
5-keto-D-gluconate 5-reductase | D-Gluconate + NAD+ <=> 5-Dehydro-D-gluconate + H+ + NADH | cytosol | - | k141_106_98 | -
5-dehydro-D-gluconate reductase | 5-Dehydro-D-gluconate + H+ + NADPH => D-Gluconate + NADP+ | cytosol | 1.1.1.69 | k141_106_98 | -
Gluconokinase | ATP + D-Gluconate => 6-Phospho-D-gluconate + ADP + H+ | cytosol | 2.7.1.12 | k141_144_20 | -
L-idonate 5-dehydrogenase | 5-Dehydro-D-gluconate + H+ + NADH <=> L-Idonate + NAD+ | cytosol | 1.1.1.264, 1.1.1.366 | - | -
2-dehydro-D-gluconate reductase (NADPH) | 2-Dehydro-D-gluconate + H+ + NADPH => D-Gluconate + NADP+ | cytosol | 1.1.1.215 | k141_38_35 or k141_65_220 | -
Alpha-amylase | 1,4-alpha-D-glucan => Maltohexaose | cytosol | - | k141_39_47 | -
Amylomaltase (maltohexaose) | Maltose + Maltohexaose => D-Glucose + Maltoheptaose | cytosol | 2.4.1.25 | k141_126_13 | -
Xylose isomerase | D-Glucose <=> D-Fructose | cytosol | 5.3.1.5 | k141_64_167 | -
Hexokinase (D-fructose:ATP) | ATP + D-Fructose => ADP + D-Fructose 6-phosphate + H+ | cytosol | 2.7.1.1, 2.7.1.4 | k141_37_95 or k141_42_37 or k141_8_1 or k141_95_3 | -
D-fructose 6-phosphate phosphatase | D-Fructose 6-phosphate + H2O => D-Fructose + Phosphate | cytosol | - | k141_146_354 or k141_39_56 | -
Mannose-6-phosphate isomerase | D-Mannose 6-phosphate <=> D-Fructose 6-phosphate | cytosol | 5.3.1.8 | k141_19_67 or k141_26_138 or k141_28_53 | -
Maltodextrin glucosidase (maltoheptaose) | H2O + Maltoheptaose => D-Glucose + Maltohexaose | cytosol | 3.2.1.20 | k141_44_23 or k141_62_104 | -
Maltodextrin glucosidase (maltohexaose) | H2O + Maltohexaose => D-Glucose + Maltopentaose | cytosol | 3.2.1.20 | k141_44_23 or k141_62_104 | -
Amylomaltase (maltopentaose) | Maltose + Maltopentaose => D-Glucose + Maltohexaose | cytosol | 2.4.1.25 | k141_126_13 | -
Maltodextrin phosphorylase (maltohexaose) | Maltohexaose + Phosphate <=> D-Glucose 1-phosphate + Maltopentaose | cytosol | 2.4.1.1 | k141_26_14 | -
Maltodextrin phosphorylase (maltopentaose) | Maltopentaose + Phosphate <=> D-Glucose 1-phosphate + Maltotetraose | cytosol | 2.4.1.1 | k141_26_14 | -
Maltodextrin phosphorylase (maltoheptaose) | Maltoheptaose + Phosphate <=> D-Glucose 1-phosphate + Maltohexaose | cytosol | 2.4.1.1 | k141_26_14 | -
Phosphoglucomutase | D-Glucose 1-phosphate <=> D-Glucose 6-phosphate | cytosol | 5.4.2.2, 5.4.2.5, 5.4.2.8 | k141_124_34 or k141_131_12 or k141_146_288 or k141_38_8 | -
UDPglucose--hexose-1-phosphate uridylyltransferase | Alpha-D-Galactose 1-phosphate + UDPglucose <=> D-Glucose 1-phosphate + UDPgalactose | cytosol | 2.7.7.12 | - | -
UDPglucose 4-epimerase | UDPglucose <=> UDPgalactose | cytosol | 5.1.3.2 | k141_141_140 or k141_51_1 or k141_57_3 or k141_65_14 | -
Amylomaltase (maltotetraose) | Maltose + Maltotetraose => D-Glucose + Maltopentaose | cytosol | 2.4.1.25 | k141_126_13 | -
Maltodextrin glucosidase (maltopentaose) | H2O + Maltopentaose => D-Glucose + Maltotetraose | cytosol | 3.2.1.20, 3.2.1.74 | k141_44_23 or k141_62_104 | -
Maltodextrin glucosidase (maltotetraose) | H2O + Maltotetraose => D-Glucose + Maltotriose | cytosol | - | k141_44_23 or k141_62_104 or k141_62_98 | -
Amylomaltase (maltotriose) | Maltose + Maltotriose => D-Glucose + Maltotetraose | cytosol | 2.4.1.25 | k141_126_13 | -
Maltooligosyltrehalose synthase (maltotetraose) | Maltotetraose => Maltosyltrehalose | cytosol | - | - | -
Maltooligosyltrehalose trehalohydrolase (maltosyltrehalose) | H2O + Maltosyltrehalose => Maltose + Trehalose | cytosol | - | k141_82_10 | -
Maltose trehalose isomerase | Trehalose <=> Maltose | cytosol | 5.4.99.16 | k141_62_104 or k141_62_98 | -
Maltodextrin glucosidase (maltotriose) | H2O + Maltotriose => D-Glucose + Maltose | cytosol | 3.2.1.20 | k141_106_30 or k141_44_23 or k141_62_104 or k141_62_98 | -
Maltooligosyltrehalose synthase (maltopentaose) | Maltopentaose => Maltotriosyltrehalose | cytosol | - | - | -
Maltooligosyltrehalose trehalohydrolase (maltotriosyltrehalose) | H2O + Maltotriosyltrehalose => Maltotriose + Trehalose | cytosol | - | k141_82_10 | -
Maltooligosyltrehalose synthase (maltoheptaose) | Maltoheptaose => Maltopentaosyltrehalose | cytosol | - | - | -
Maltooligosyltrehalose trehalohydrolase (maltopentaosyltrehalose) | H2O + Maltopentaosyltrehalose => Maltopentaose + Trehalose | cytosol | - | k141_82_10 | -
Alpha-amylase (periplasm) | 1,4-alpha-D-glucan => Maltohexaose | periplasm | - | k141_62_104 | -
N-acetylmuramate 6-phosphate hydrolase | N-acetylmuramate 6-phosphate + H2O => N-Acetyl-D-glucosamine 6-phosphate + D-Lactate | cytosol | 4.2.1.126 | k141_39_108 | -
N-acetylglucosamine-6-phosphate deacetylase | N-Acetyl-D-glucosamine 6-phosphate + H2O => Acetate + D-Glucosamine 6-phosphate | cytosol | 3.5.1.25 | k141_146_112 or k141_64_1 | -
Glucosamine-6-phosphate deaminase | D-Glucosamine 6-phosphate + H2O => D-Fructose 6-phosphate + Ammonium | cytosol | 3.5.99.6 | k141_143_75 | -
N-acetylmannosamine 6-phosphate epimerase | N-Acetyl-D-mannosamine 6-phosphate <=> N-Acetyl-D-glucosamine 6-phosphate | cytosol | 5.1.3.9 | - | -
Alcohol dehydrogenase (methanol) | Methanol + NAD+ <=> Formaldehyde + H+ + NADH | cytosol | 1.1.1.244 | k141_131_170 or k141_146_83 or k141_62_29 | -
Alcohol dehydrogenase (glycerol) | D-Glyceraldehyde + H+ + NADH <=> Glycerol + NAD+ | cytosol | 1.1.1.21, 1.1.1.72 | k141_62_29 | -
Glycerol kinase | ATP + Glycerol => ADP + Glycerol 3-phosphate + H+ | cytosol | 2.7.1.30 | k141_144_20 or k141_26_34 | -
Glycerol-3-phosphate dehydrogenase (NADP) | Glycerol 3-phosphate + NADP+ <=> Dihydroxyacetone phosphate + H+ + NADPH | cytosol | 1.1.1.94 | k141_131_16 | -
Alkaline phosphatase | Dihydroxyacetone phosphate + H2O => Dihydroxyacetone + Phosphate | cytosol | 3.1.3.1, 3.1.3.2 | k141_49_26 or k141_62_96 | -
Dihydroxyacetone phosphotransferase | Dihydroxyacetone + Phosphoenolpyruvate => Dihydroxyacetone phosphate + Pyruvate | cytosol | 2.7.1.121 | k141_141_117 | -
L-fuculose 1-phosphate aldolase | L-Fuculose 1-phosphate <=> Dihydroxyacetone phosphate + L-Lactaldehyde | cytosol | 4.1.2.17 | k141_19_50 | -
Rhamnulose-1-phosphate aldolase | L-Rhamnulose 1-phosphate <=> Dihydroxyacetone phosphate + L-Lactaldehyde | cytosol | 4.1.2.19 | k141_62_30 or k141_62_33 | -
Tagatose-bisphosphate aldolase | D-Tagatose 1,6-biphosphate <=> Dihydroxyacetone phosphate + Glyceraldehyde 3-phosphate | cytosol | 4.1.2.40 | k141_92_30 | -
2-dehydro-3-deoxy-6-phosphogalactonate aldolase | 2-Dehydro-3-deoxy-D-galactonate 6-phosphate <=> Glyceraldehyde 3-phosphate + Pyruvate | cytosol | 4.1.2.21, 4.1.2.55 | - | -
Methylisocitrate lyase | Methylisocitrate <=> Pyruvate + Succinate | cytosol | 4.1.3.30 | k141_92_4 | -
3-oxoacid CoA-transferase (Succinyl-CoA: 3-methylbutanoate) | 3-Methylbutanoic acid + Succinyl-CoA <=> Isovaleryl-CoA + Succinate | cytosol | - | k141_84_34 | -
3-Methylbutanoyl-CoA:(acceptor) 2,3-oxidoreductase | FAD + Isovaleryl-CoA <=> 3-Methylbut-2-enoyl-CoA + FADH2 | cytosol | 1.3.8.4, 1.3.8.7, 1.3.99.10 | - | -
Propanoyl-CoA: succinate CoA-transferase | Propanoyl-CoA + Succinate => Propionate (n-C3:0) + Succinyl-CoA | cytosol | 2.8.3.1 | k141_84_34 | -
Acetate-CoA ligase (ADP-forming) | ATP + CoA + Propionate (n-C3:0) => ADP + Phosphate + Propanoyl-CoA | cytosol | 6.2.1.13 | k141_28_77 or k141_62_42 | -
2-methylcitrate synthase | H2O + Oxaloacetate + Propanoyl-CoA => 2-Methylcitrate + CoA + H+ | cytosol | 2.3.3.5 | k141_131_67 | -
2-methylcitrate dehydratase | 2-Methylcitrate => Cis-2-Methylaconitate + H2O | cytosol | 4.2.1.79 | - | -
2-methylisocitrate dehydratase | Cis-2-Methylaconitate + H2O <=> Methylisocitrate | cytosol | 4.2.1.99 | k141_131_65 | -
Phosphate acetyltransferase | Phosphate + Propanoyl-CoA => CoA + Propanoyl phosphate | cytosol | 2.3.1.222, 2.3.1.8 | k141_131_173 or k141_62_110 | -
Propionate kinase | ADP + Propanoyl phosphate <=> ATP + Propionate (n-C3:0) | cytosol | 2.7.2.15 | k141_62_109 | -
Methylmalonyl-CoA mutase | Succinyl-CoA => (S)-Methylmalonyl-CoA | cytosol | - | k141_131_48 | -
Methylmalonyl-CoA decarboxylase | H+ + (S)-Methylmalonyl-CoA => CO2 + Propanoyl-CoA | cytosol | 4.1.1.41, 4.1.1.9 | k141_92_35 | -
Methylmalonyl-CoA epimerase | (R)-Methylmalonyl-CoA <=> (S)-Methylmalonyl-CoA | cytosol | 5.1.99.1 | k141_92_36 | -
Methylmalonyl-CoA mutase | Succinyl-CoA => (R)-Methylmalonyl-CoA | cytosol | 5.4.99.2 | k141_131_48 or (k141_131_47 and k141_131_48) | -
Glycerol-3-phosphatase | Glycerol 3-phosphate + H2O => Glycerol + Phosphate | cytosol | 3.1.3.2, 3.1.3.21 | k141_39_56 | -
Alcohol dehydrogenase (butanol) | Butanol + NAD+ <=> Butanal + H+ + NADH | cytosol | 1.1.1.- | k141_62_29 | -
Aldehyde dehydrogenase (butanal, NAD) | Butanal + H2O + NAD+ => Butyrate (n-C4:0) + 2 H+ + NADH | cytosol | - | - | -
Aldehyde dehydrogenase (propanal, NADP) | H2O + NADP+ + Propanal => 2 H+ + NADPH + Propionate (n-C3:0) | cytosol | - | k141_26_112 | -
Altronate hydrolase | D-Altronate => 2-Dehydro-3-deoxy-D-gluconate + H2O | cytosol | 4.2.1.7 | k141_26_64 | -
2-dehydro-3-deoxygluconokinase | 2-Dehydro-3-deoxy-D-gluconate + ATP => 2-Dehydro-3-deoxy-D-gluconate 6-phosphate + ADP + H+ | cytosol | 2.7.1.178, 2.7.1.45 | k141_26_66 | -
N-acetyl-D-mannosamine kinase | N-Acetyl-D-mannosamine + ATP => N-Acetyl-D-mannosamine 6-phosphate + ADP + H+ | cytosol | 2.7.1.60 | k141_37_95 or k141_95_97 | -
L-fucose isomerase | D Arabinose <=> D-Ribulose | cytosol | 5.3.1.3 | k141_26_36 | -
L-arabinose isomerase | L-Arabinose <=> L-Ribulose | cytosol | 5.3.1.4, 5.3.1.5 | k141_19_49 | -
L-ribulokinase (L-ribulose) | ATP + L-Ribulose => ADP + H+ + L-Ribulose 5-phosphate | cytosol | 2.7.1.16 | k141_19_48 or k141_62_33 or k141_64_166 | -
L-ribulose-phosphate 4-epimerase | L-Ribulose 5-phosphate <=> D-Xylulose 5-phosphate | cytosol | 5.1.3.4 | k141_124_38 or k141_19_50 | -
3,5-cyclic-nucleotide phosphodiesterase | Cyclic diguanosine monophosphate + H2O => 5-Phosphoguanylyl(3->5)guanosine + H+ | cytosol | - | k141_10_27 or k141_121_9 or k141_13_6 or k141_65_13 or k141_95_6 | -
2,4-dihydroxyhept-2-ene-1,7-dioic acid aldolase | 2,4-Dihydroxyhept-2-enedioate => Pyruvate + Succinic semialdehyde | cytosol | 4.1.2.52 | - | -
2,5-diketo-D-gluconate reductase | 2,5-diketo-D-gluconate + H+ + NADPH => 2-Dehydro-L-gulonate + NADP+ | cytosol | - | k141_10_146 | -
2-Dehydro-L-gulonate reductase to gluconate (NADH) | 2-Dehydro-L-gulonate + H+ + NADH => D-Gluconate + NAD+ | cytosol | - | k141_38_35 | -
2-Dehydro-L-gulonate reductase to gluconate (NADPH) | 2-Dehydro-L-gulonate + H+ + NADPH => D-Gluconate + NADP+ | cytosol | - | k141_38_35 | -
2-dehydro-L-gulonate reductase (NADH) | 2-Dehydro-L-gulonate + H+ + NADH => L-Idonate + NAD+ | cytosol | - | k141_38_35 or k141_65_220 | -
2-dehydro-L-gulonate reductase (NADPH) | 2-Dehydro-L-gulonate + H+ + NADPH => L-Idonate + NADP+ | cytosol | - | k141_38_35 or k141_65_220 | -
2,5-diketo-D-gluconate reductase (NADH) | 2,5-diketo-D-gluconate + H+ + NADH => 5-Dehydro-D-gluconate + NAD+ | cytosol | - | k141_38_35 or k141_65_220 | -
2,5-diketo-D-gluconate reductase (NADPH) | 2,5-diketo-D-gluconate + H+ + NADPH => 5-Dehydro-D-gluconate + NADP+ | cytosol | 1.1.1.215 | k141_38_35 or k141_65_220 | -
Deoxyribokinase | ATP + Deoxyribose => 2-Deoxy-D-ribose 5-phosphate + ADP + H+ | cytosol | 2.7.1.15 | k141_42_37 or k141_42_38 | -
Deoxyribose-phosphate aldolase | 2-Deoxy-D-ribose 5-phosphate => Acetaldehyde + Glyceraldehyde 3-phosphate | cytosol | 4.1.2.4 | k141_106_66 or k141_144_18 | -
Aldehyde dehydrogenase (acetaldehyde, NADP) | Acetaldehyde + H2O + NADP+ => Acetate + 2 H+ + NADPH | cytosol | 1.2.1.-, 1.2.1.4, 1.2.1.5 | k141_10_92 or k141_26_112 or k141_33_28 | -
D(-)-tartrate dehydratase | D-tartrate => H2O + Oxaloacetate | cytosol | 4.2.1.81 | k141_48_76 | -
D-xylonate dehydratase | D-Xylonate <=> 2-dehydro-3-deoxy-D-arabinonate + H2O | cytosol | - | k141_131_59 | -
D-fructose 1-phosphate phosphatase | D-Fructose 1-phosphate + H2O => D-Fructose + Phosphate | cytosol | - | k141_146_354 or k141_39_56 | -
L-fucose isomerase | L-Fucose <=> L-fuculose | cytosol | 5.3.1.3 | k141_26_36 | -
L-fuculokinase | ATP + L-fuculose => ADP + L-Fuculose 1-phosphate + H+ | cytosol | 2.7.1.51 | - | -
Beta-fructofuranosidase | H2O + Sucrose 6-phosphate => D-Fructose + D-Glucose 6-phosphate | cytosol | 3.2.1.26 | k141_44_27 or k141_8_3 | -
Galactarate dehydratase | D-Galactarate => 5-Dehydro-4-deoxy-D-glucarate + H2O | cytosol | 4.2.1.42 | k141_26_64 | -
5-dehydro-4-deoxyglucarate aldolase | 5-Dehydro-4-deoxy-D-glucarate => 2-Hydroxy-3-oxopropanoate + Pyruvate | cytosol | 4.1.2.20 | - | -
Hydroxypyruvate isomerase | Hydroxypyruvate <=> 2-Hydroxy-3-oxopropanoate | cytosol | 5.3.1.22 | - | -
Galactonate dehydratase | D-Galactonate => 2-Dehydro-3-deoxy-D-galactonate + H2O | cytosol | 4.2.1.140, 4.2.1.6 | - | -
2-dehydro-3-deoxygalactonokinase | 2-Dehydro-3-deoxy-D-galactonate + ATP => 2-Dehydro-3-deoxy-D-galactonate 6-phosphate + ADP + H+ | cytosol | 2.7.1.178, 2.7.1.58 | - | -
Aldose-1-epimerase | Beta D-Galactose => D-Galactose | periplasm | 5.1.3.3 | k141_146_173 | -
A-galactosidase (melibiose) | H2O + Melibiose => D-Galactose + D-Glucose | cytosol | 3.2.1.22 | k141_133_122 or k141_31_4 or k141_44_23 or k141_62_104 | -
Galactokinase | ATP + D-Galactose <=> ADP + Alpha-D-Galactose 1-phosphate + H+ | cytosol | 2.7.1.6 | k141_19_64 | -
Galactitol-1-phosphate dehydrogenase | Galactitol 1-phosphate + NAD+ <=> H+ + NADH + D-Tagatose 6-phosphate | cytosol | 1.1.1.251 | k141_146_83 | -
Phosphofructokinase | ATP + D-Tagatose 6-phosphate => ADP + H+ + D-Tagatose 1,6-biphosphate | cytosol | 2.7.1.11, 2.7.1.144, 2.7.1.56 | k141_131_76 or k141_146_350 | -
Glucuronate isomerase (D-glucuronate) | D-Glucuronate <=> D-Fructuronate | cytosol | 5.3.1.12 | k141_17_81 | -
Mannonate oxidoreductase | D-Mannonate + NAD+ <=> D-Fructuronate + H+ + NADH | cytosol | 1.1.1.57 | - | -
Glucuronate isomerase (D-galacturonate) | D-Galacturonate <=> D-Tagaturonate | cytosol | 5.3.1.12 | k141_17_81 | -
Tagaturonate reductase | D-Altronate + NAD+ <=> H+ + NADH + D-Tagaturonate | cytosol | 1.1.1.58 | k141_17_83 | -
Hydroxypyruvate reductase (NADH) | H+ + Hydroxypyruvate + NADH => (R)-Glycerate + NAD+ | cytosol | 1.1.1.26, 1.1.1.29, 1.1.1.81 | k141_146_345 or k141_38_35 or k141_65_220 or k141_96_5 | -
Hydroxypyruvate reductase (NADPH) | H+ + Hydroxypyruvate + NADPH => (R)-Glycerate + NADP+ | cytosol | 1.1.1.79, 1.1.1.81 | k141_146_345 or k141_38_35 or k141_65_220 | -
Ketoinositol reductase | 2-Inosose + H+ + NADPH => Myo-Inositol + NADP+ | cytosol | - | k141_146_241 | -
B-galactosidase | H2O + Lactose => D-Galactose + D-Glucose | cytosol | 3.2.1.108, 3.2.1.23 | k141_109_53 or k141_12_34 or k141_35_2 or k141_55_132 | -
B-galactosidase | H2O + Lactose => D-Galactose + D-Glucose | periplasm | 3.2.1.108, 3.2.1.23 | k141_146_133 | -
Lyxose isomerase | L-Lyxose => L-Xylulose | cytosol | 5.3.1.- | k141_62_32 | -
L-xylulokinase | ATP + L-Xylulose => ADP + H+ + L-Xylulose 5-phosphate | cytosol | 2.7.1.53 | - | -
L-xylulose 5-phosphate 3-epimerase | L-Xylulose 5-phosphate => L-Ribulose 5-phosphate | cytosol | 5.-.-.-, 5.1.3.22 | - | -
Malate decarboxylating oxidoreductase (decarboxylating) | D-Malate + NAD+ => CO2 + NADH + Pyruvate | cytosol | 1.1.1.83 | k141_130_7 | -
D-mannonate hydrolyase | D-Mannonate => 2-Dehydro-3-deoxy-D-gluconate + H2O | cytosol | 4.2.1.8 | k141_10_93 or k141_39_105 | -
2-Oxobutanoate formate lyase | 2-Oxobutanoate + CoA => Formate + Propanoyl-CoA | cytosol | 2.3.1.54 | k141_39_96 or k141_39_97 or k141_65_10 or (k141_39_96 and k141_39_97) | -
Phosphoglycolate phosphatase | 2-Phosphoglycolate + H2O => Glycolate + Phosphate | cytosol | 3.1.3.18 | k141_109_17 or k141_144_141 or k141_64_23 | -
Glycolate oxidase | 2-Demethylmenaquinone 8 + Glycolate => 2-Demethylmenaquinol 8 + Glyoxylate | cytosol | - | - | -
Phosphomannomutase | D-Mannose 1-phosphate <=> D-Mannose 6-phosphate | cytosol | 5.4.2.8 | k141_124_34 or k141_38_8 | -
Mannose 6-phosphate phosphatase | H2O + D-Mannose 6-phosphate => D-Mannose + Phosphate | cytosol | - | k141_146_354 or k141_39_56 | -
Hexokinase (D-mannose:ATP) | ATP + D-Mannose => ADP + H+ + D-Mannose 6-phosphate | cytosol | 2.7.1.1, 2.7.1.7 | k141_37_95 or k141_95_3 | -
Propane-1,2-diol:NADP+ 1-oxidoreductase | H+ + D-Lactaldehyde + NADPH => (R)-Propane-1,2-diol + NADP+ | cytosol | 1.1.1 | k141_10_146 | -
Phosphopentomutase | Alpha-D-Ribose 1-phosphate <=> Alpha-D-Ribose 5-phosphate | cytosol | 5.4.2.2, 5.4.2.7 | k141_124_34 or k141_38_8 | -
Ribose 5-phosphate phosphatase | H2O + Alpha-D-Ribose 5-phosphate => Phosphate + D-Ribose | cytosol | - | k141_146_354 or k141_39_56 | -
Ribokinase | ATP + D-Ribose => ADP + H+ + Alpha-D-Ribose 5-phosphate | cytosol | 2.7.1.15 | k141_42_37 or k141_42_38 | -
L-rhamnose isomerase | L-Rhamnose <=> L-Rhamnulose | cytosol | 5.3.1.14 | k141_62_32 | -
Rhamnulokinase | ATP + L-Rhamnulose => ADP + H+ + L-Rhamnulose 1-phosphate | cytosol | 2.7.1.5 | k141_62_33 | -
Sucrose hydrolyzing enzyme | H2O + Sucrose => D-Fructose + D-Glucose | cytosol | 2.4.1.10, 2.4.1.4, 2.4.1.9, 3.2.1.10, 3.2.1.20, 3.2.1.26, 3.2.1.48 | k141_44_27 or k141_62_104 or k141_8_3 | -
Trehalose-6-phosphate hydrolase | H2O + Alpha,alpha'-Trehalose 6-phosphate => D-Glucose 6-phosphate + D-Glucose | cytosol | 3.2.1.122, 3.2.1.93 | k141_62_104 or k141_82_10 | -
UDP-N-acetyl-D-glucosamine pyrophosphohydrolase (periplasm) | H2O + UDP-N-acetyl-D-glucosamine => N-Acetyl-D-glucosamine 1-phosphate + 2 H+ + UMP | periplasm | 3.6.1.45 | k141_95_13 | -
N-acetyl-D-glucosamine 1-phosphatase (periplasm) | N-Acetyl-D-glucosamine 1-phosphate + H2O => N-Acetyl-D-glucosamine + Phosphate | periplasm | 3.1.3.10 | - | -
Acyl-CoA dehydrogenase (pentanoyl-CoA) | FAD + Pentanoyl-CoA <=> FADH2 + Pent-2-enoyl-CoA | cytosol | - | k141_130_58 | -
Xylose isomerase | D-Xylose <=> D-Xylulose | cytosol | 5.3.1.5 | k141_64_167 | -
Xylulokinase | ATP + D-Xylulose => ADP + H+ + D-Xylulose 5-phosphate | cytosol | 2.7.1.17 | k141_144_20 or k141_19_48 or k141_64_166 | -
Phenylacetate-CoA ligase | ATP + CoA + Phenylacetic acid => AMP + Phenylacetyl-CoA + Diphosphate | cytosol | 6.2.1.30 | k141_26_152 | -
Phenylacetyl-CoA thioesterase | H2O + Phenylacetyl-CoA => CoA + H+ + Phenylacetic acid | cytosol | - | - | -

Genes: k141_39_75, k141_26_112, k141_38_35, k141_65_220, k141_106_98, k141_39_47, k141_62_104, k141_28_77, k141_62_42, k141_39_108, k141_146_112, k141_64_1, k141_131_170, k141_146_83, k141_62_29, k141_10_92, k141_33_28, k141_49_26, k141_62_96, k141_26_64, k141_126_13, k141_37_95, k141_95_97, k141_26_36, k141_19_49, k141_10_27, k141_121_9, k141_13_6, k141_65_13, k141_95_6, k141_26_66, k141_141_117, k141_10_146, k141_42_37, k141_42_38, k141_106_66, k141_144_18, k141_48_76, k141_131_59, k141_146_354, k141_39_56, k141_19_50, k141_44_27, k141_8_3, k141_131_16, k141_143_75, k141_19_64, k141_146_173, k141_133_122, k141_31_4, k141_44_23, k141_144_20, k141_26_34, k141_17_81, k141_95_3, k141_8_1, k141_146_345, k141_96_5, k141_146_241, k141_109_53, k141_12_34, k141_35_2, k141_55_132, k141_146_133, k141_62_32, k141_130_7, k141_19_67, k141_26_138, k141_28_53, k141_92_4, k141_131_67, k141_131_65, k141_106_30, k141_62_98, k141_26_14, k141_92_35, k141_92_36, k141_131_48, k141_131_47, k141_10_93, k141_39_105, k141_82_10, k141_39_96, k141_39_97, k141_65_10, k141_84_34, k141_26_152, k141_131_76, k141_146_350, k141_109_17, k141_144_141, k141_64_23, k141_124_34, k141_131_12, k141_146_288, k141_38_8, k141_62_109, k141_131_173, k141_62_110, k141_19_48, k141_62_33, k141_64_166, k141_124_38, k141_62_30, k141_17_83, k141_92_30, k141_95_13, k141_141_140, k141_51_1, k141_57_3, k141_65_14, k141_130_58, k141_64_167

Subsystem: Alternate Carbon Metabolism